One subsystem of M_xanthus_model_V5_3 (BondonMickael/M_xanthus-E_coli-Predation), a genome-scale metabolic model of an organism or community that the file does not name: 5 reactions and 12 genes.
The model file names no subsystems; reactions are grouped by the subsystem or pathway that their identifiers have in BiGG, VMH, KEGG or MetaCyc, so a group may be only a fragment of its pathway.

1. 3'-Phospho-5'-adenylyl sulfate 3'-phosphohydrolase [c], EC 3.1.3.7
   H2O + 3-phosphoadenylylsulfate -> APS + Phosphate  (cytosol)
   Genes: MXAN_2369

2. AMP,sulfite:thioredoxin-disulfide oxidoreductase(adenosine-5'-phosphosulfate-forming) [c], EC 1.8.4.10
   APS + trdrd -> AMP + H+ + Sulfite + trdox  (cytosol)
   Genes: MXAN_2340

3. hydrogen-sulfide:NADP+ oxidoreductase, EC 1.8.2.2, 1.8.1.2
   3 H+ + 3 NADPH + Sulfite -> 3 H2O + H2S + 3 NADP  (cytosol)
   Genes: MXAN_2335 and MXAN_2334

4. sulfide:quinone oxidoreductase [c], EC 1.8.5.-
   C15602 + H2S <-> Polysulfide + p-Hydroquinone  (cytosol)
   Genes: MXAN_0181

5. adenosine 3',5'-bisphosphate,sulfite:oxidized-thioredoxin oxidoreductase (3'-phosphoadenosine-5'-phosphosulfate -forming) [c], EC 1.8.4.8
   3-phosphoadenylylsulfate + trdrd -> H+ + Adenosine 3-5-bisphosphate + Sulfite + trdox  (cytosol)
   Genes: (MXAN_6848 and MXAN_6931 and MXAN_2652 and MXAN_6469 and MXAN_3703 and MXAN_5670 and MXAN_2256) or MXAN_2340

Subsystem: Sulfur metabolism